GCA_001077535.2 (dienerlab/2026_strain_course): putrescine degradation V
Organism: an organism or community that the file does not name
3 reactions and 4 genes.

1. 3-aminopropanal:NAD+ oxidoreductase, EC 1.2.1.3
   2 H+ + NADH + beta-Alanine ⇌ H2O + NAD + 3-Aminopropanal  (cytosol)
   Genes: CP011968_1_2153 or CP011968_1_2867 or CP011968_1_447 or CP011968_1_621

2. 4-aminobutanal:NAD+ 1-oxidoreductase, EC 1.2.1.3
   H2O + NAD + 4-Aminobutanal → 2 H+ + NADH + GABA  (cytosol)
   Genes: CP011968_1_2153 or CP011968_1_2867 or CP011968_1_447 or CP011968_1_621

3. 1-pyrroline dehydrogenase, EC 1.2.1.19
   2 H2O + NAD + 1-Pyrroline → 2 H+ + NADH + GABA  (cytosol)
   Genes: CP011968_1_621

Genes: CP011968_1_2153, CP011968_1_2867, CP011968_1_447, CP011968_1_621